AGORA2 Cutibacterium acnes HL087PA3: Valine, leucine, and isoleucine metabolism
Organism: Cutibacterium acnes HL087PA3
32 reactions and 28 genes.

reaction | equation | compartment | EC | gene rule | PMID
3-methylbutanoyl-CoA:enzyme N6-(dihydrolipoyl)lysine | dihydrolipoamide + Isovaleryl-CoA <-> S-(2-Methylbutanoyl)-dihydrolipoamide + CoA | cytosol | 2.3.1.168 | HMPREF9581_RS10790 or HMPREF9581_RS0111795 | -
(S)-2-methylbutanoyl-CoA:enzyme N6-(dihydrolipoyl)lysine S-(2-methylbutanoyl)transferase | 2-methylbutanoyl-CoA(4-) + dihydrolipoamide <-> S-(2-Methylbutanoyl)-dihydrolipoamide + CoA | cytosol | 2.3.1.168 | HMPREF9581_RS10790 or HMPREF9581_RS0111795 | -
acyl-CoA dehydrogenase (Isobutiryl-CoA) | 2 isobutyryl-CoA(4-) + O2 -> 2 2-Methylprop-2-enoyl-CoA + 2 H2O | cytosol | 1.3.8.1 | HMPREF9581_RS10145 | -
(2S)-alpha-Leucine 2,3-aminomutase | L-leucine <-> (3R)-beta-Leucine | cytosol | - | WP_002524501.1 or HMPREF9581_RS04620 or WP_002515532.1 or HMPREF9581_RS01610 | -
2-methylpropanoyl-coa[c]:enzyme N6-(dihydrolipoyl)lysine | dihydrolipoamide + isobutyryl-CoA(4-) <-> S-(2-Methylpropanoyl)-dihydrolipoamide + CoA | cytosol | 2.3.1.168 | HMPREF9581_RS0111795 or HMPREF9581_RS10790 | -
Isoleucine Transaminase | 2-Oxoglutarate + L-isoleucine <-> 3-methyl-2-oxopentanoate + L-glutamate | cytosol | 2.6.1.42 | 765083.3.1302_18.peg | -
2-oxoisovalerate dehydrogenase (acylating; 3-methyl-2-oxopentanoate) | 3-methyl-2-oxopentanoate + CoA + NAD+ -> 2-methylbutanoyl-CoA(4-) + CO2 + NADH | cytosol | 1.2.1.25 | - | -
(S)-2-methylbutanoyl-CoA:oxygen 2,3-oxidoreductase | 2 2-methylbutanoyl-CoA(4-) + O2 -> 2 2-methylcrotonoyl-CoA(4-) + 2 H2O | cytosol | 1.3.8.1 | HMPREF9581_RS10145 | -
Leucine Transaminase | 2-Oxoglutarate + L-leucine <-> 4-methyl-2-oxopentanoate + L-glutamate | cytosol | 2.6.1.42, 2.6.1.6, 2.6.1.67 | 765083.3.1302_18.peg | -
Valine Transaminase | 2-Oxoglutarate + L-valine <-> 3-methyl-2-oxobutanoate + L-glutamate | cytosol | 2.6.1.42, 2.6.1.6 | 765083.3.1302_18.peg | -
3-methyl-2-oxobutanoate synthase | 3-Carboxy-3-hydroxy-4-methylpentanoate + CoA + H+ <-> 3-methyl-2-oxobutanoate + Acetyl-CoA + H2O | cytosol | 2.3.3.13, 4.1.3.12 | 765083.3.2064.peg | -
(2R,3S)-3-methylmalate:NAD+ oxidoreductase | D-erythro-3-Methylmalate + NAD+ -> 2-Oxobutanoate + CO2 + NADH | cytosol | - | 765083.3.1300.peg | -
(S)-2-Aceto-2-hydroxybutanoate pyruvate-lyase (carboxylating) | 2-Oxobutanoate + Hydroxy ethyl Thiamin diphosphate <-> (S)-2-Aceto-2-hydroxybutanoate + Thiamine diphosphate | cytosol | 2.2.1.6 | 765083.3.1296_6.peg or 765083.3.1297_7.peg | -
(S)-2-Aceto-2-hydroxybutanoate isomerase | (S)-2-Aceto-2-hydroxybutanoate <-> (R)-3-Hydroxy-3-methyl-2-oxopentanoate | cytosol | 1.1.1.86, 5.4.99.3 | (WP_002516503.1 or HMPREF9581_RS05265) or (HMPREF9581_RS05265 or WP_002516503.1) | -
(R)-2,3-Dihydroxy-3-methylpentanoate:NADP+ oxidoreductase | (R)-2,3-Dihydroxy-3-methylpentanoate + NADP+ <-> (R)-3-Hydroxy-3-methyl-2-oxopentanoate + H+ + NADPH | cytosol | 1.1.1.86 | (WP_002516503.1 or HMPREF9581_RS05265) or (HMPREF9581_RS05265 or WP_002516503.1) | -
ketol-acid reductoisomerase (2-Acetolactate) | (S)-2-Aceto-2-hydroxybutanoate + H+ + NADPH <-> (R)-2,3-Dihydroxy-3-methylpentanoate + NADP+ | cytosol | 1.1.1.86 | 765083.3.1298.peg | -
pyruvatethiamin diphosphate acetaldehydetransferase | H+ + Pyruvate + Thiamine diphosphate -> CO2 + Hydroxy ethyl Thiamin diphosphate | cytosol | 2.2.1.6 | (HMPREF9581_RS05275 and (WP_002516510.1 or HMPREF9581_RS05270)) or HMPREF9581_RS02020 or (HMPREF9581_RS10780 and HMPREF9581_RS10785) | -
2-Acetolactate pyruvate-lyase (carboxylating) | (S)-2-Acetolactate + Thiamine diphosphate <-> Hydroxy ethyl Thiamin diphosphate + Pyruvate | cytosol | 2.2.1.6 | 765083.3.1296_6.peg or 765083.3.1297_7.peg | -
Lipoamide synthase | S-Acetyldihydrolipoamide + Thiamine diphosphate -> Hydroxy ethyl Thiamin diphosphate + lipoamide | cytosol | 1.2.4.1 | HMPREF9581_RS02020 or (HMPREF9581_RS10780 and HMPREF9581_RS10785) | -
3-isopropylmalate dehydrogenase (EC 1.1.1.85) | 3-Carboxy-2-hydroxy-4-methylpentanoate + NAD+ <-> 3-Carboxy-4-methyl-2-oxopentanoate + H+ + NADH | cytosol | 1.1.1.85 | 765083.3.1300.peg | -
2-Oxo-4-methyl-3-carboxypentanoate decarboxylation | 3-Carboxy-4-methyl-2-oxopentanoate + H+ -> 4-methyl-2-oxopentanoate + CO2 | cytosol | 1.1.1.85 | - | -
3-isopropylmalate dehydratase | 3-Carboxy-2-hydroxy-4-methylpentanoate <-> 2-Isopropylmaleate + H2O | cytosol | 4.2.1.33 | 765083.3.1307_15.peg or 765083.3.1308_15.peg or 765083.3.1309_16.peg | -
2-isopropylmalate hydratase | 2-Isopropylmaleate + H2O <-> 3-Carboxy-3-hydroxy-4-methylpentanoate | cytosol | 4.2.1.33 | 765083.3.1307_15.peg or 765083.3.1308_15.peg or 765083.3.1309_16.peg | -
ketol-acid reductoisomerase (2,3-dihydroxy-3-methylbutanoate) | (R)-2,3-Dihydroxy-3-methylbutanoate + NADP+ <-> (S)-2-Acetolactate + H+ + NADPH | cytosol | 1.1.1.86 | 765083.3.1298.peg | -
(S)-2-Acetolactate isomerase | (S)-2-Acetolactate <-> 2-Oxo-3-hydroxyisovalerate | cytosol | 5.4.99.3, 1.1.1.86 | 765083.3.1298.peg | -
ketol-acid reductoisomerase (2,3-dihydroxy-3-methylbutanoate) | (R)-2,3-Dihydroxy-3-methylbutanoate + NADP+ <-> 2-Oxo-3-hydroxyisovalerate + H+ + NADPH | cytosol | 1.1.1.86 | 765083.3.1298.peg | -
Methylmalonyl Coenzyme A Decarboxylase | H+ + (S)-methylmalonyl-CoA(5-) -> CO2 + Propanoyl-CoA | cytosol | 4.1.1.9 | - | -
(2R,3S)-2-methylmalyl-CoA hydro-lyase (2-methylfumaryl-CoA-forming) | L-erythro-3-Methylmalyl-CoA <-> H2O + H+ + Mesaconyl-CoA | cytosol | - | WP_002515985.1 | -
methylmalonate-semialdehyde dehydrogenase | 2-methyl-3-oxopropanoate + CoA + NAD+ -> CO2 + NADH + Propanoyl-CoA | cytosol | 1.2.1.27 | HMPREF9581_RS07355 | -
methylmalonate-semialdehyde dehydrogenase (propanol) | CoA + NAD+ + Propanal -> H+ + NADH + Propanoyl-CoA | cytosol | 1.2.1.27 | HMPREF9581_RS03860 | -
methylmalonate-semialdehyde dehydrogenase (malonic semialdehyde) | CoA + 3-oxopropanoate + NAD+ -> Acetyl-CoA + CO2 + NADH | cytosol | 1.2.1.27 | HMPREF9581_RS07355 | -
L-Valine carboxy-lyase | H+ + L-valine <-> CO2 + Isobutylamine | cytosol | - | WP_002520241.1 | -